Organism: Saccharomyces cerevisiae S288C
Source: YMDB

Reactions of these enzymes among the pathway's metabolites:
1. PA(15:1(11Z)/15:1(11Z)) + Hydrogen Ion + Cytidine triphosphate => Pyrophosphate + CDP-DG(15:1(11Z)/15:1(11Z)); enzyme: Phosphatidate cytidylyltransferase (CDS1), Phosphatidate cytidylyltransferase, mitochondrial (TAM41)
2. CDP-DG(15:1(11Z)/15:1(11Z)) + Glycerol 3-phosphate => PGP(15:1(11Z)/15:1(11Z)) + Hydrogen Ion + Cytidine monophosphate; enzyme: CDP-diacylglycerol--glycerol-3-phosphate 3-phosphatidyltransferase (PGS1)
3. PGP(15:1(11Z)/15:1(11Z)) + Water => Phosphate + PG(15:1(11Z)/15:1(11Z)); enzyme: Phosphatidylglycerophosphatase GEP4, mitochondrial (GEP4)
4. PG(15:1(11Z)/15:1(11Z)) + CDP-DG(18:1(9Z)/24:1(11Z)) => Cytidine monophosphate + Hydrogen Ion + CL(15:1(11Z)/15:1(11Z)/18:1(9Z)/24:1(11Z)); enzyme: Cardiolipin synthase (CRD1)
5. CL(15:1(11Z)/15:1(11Z)/18:1(9Z)/24:1(11Z)) => 1-MLCL(0:0/16:0/16:0/16:0); enzyme: Cld1p (N1P9W4)
6. 2-MLCL(16:0/16:0/16:0/0:0) => CL(15:1(11Z)/15:1(11Z)/18:1(9Z)/24:1(11Z)); enzyme: Taz1p (N1NWI7)

Proteins:
Probable 1-acyl-sn-glycerol-3-phosphate acyltransferase (SLC1, YDL052C, P33333); Glycerol-3-phosphate O-acyltransferase 1 (GPT1, YBL011W, P32784); Glycerol-3-phosphate O-acyltransferase 2 (GPT2, YKR067W, P36148); Lysophospholipid acyltransferase (ALE1, YOR175C, Q08548); CDP-diacylglycerol--glycerol-3-phosphate 3-phosphatidyltransferase (PGS1, YCL004W, P25578); Phosphatidate cytidylyltransferase (CDS1, YBR029C, P38221); Cardiolipin synthase (CRD1, YDL142C, Q07560); Lipase 5 (TGL5, YOR081C, Q12043); Lipase 4 (TGL4, YKR089C, P36165); Phosphatidylglycerophosphatase GEP4, mitochondrial (GEP4, YHR100C, P38812); Taz1p (N1NWI7); Cld1p (N1P9W4); Mitochondrial distribution and morphology protein 35 (MDM35, YKL053C-A, O60200); Mitochondrial distribution and morphology protein 10 (MDM10, YAL010C, P18409); Maintenance of mitochondrial morphology protein 1 (MMM1, YLL006W, P41800); Mitochondrial distribution and morphology protein 34 (MDM34, YGL219C, P53083); Phosphatidate cytidylyltransferase, mitochondrial (TAM41, YGR046W, P53230); Protein UPS1, mitochondrial (UPS1, YLR193C, Q05776); Lysophosphatidic acid:oleoyl-CoA acyltransferase 1 (LOA1, YPR139C, Q06508); Mitochondrial distribution and morphology protein 12 (MDM12, YOL009C, Q92328)

Metabolites:
Coenzyme A; Glycerol 3-phosphate; Pyrophosphate; LPA(16:0/0:0); Cytidine triphosphate; Palmityl-CoA; Dihydroxyacetone phosphate; Cytidine monophosphate; NADPH; NADP; hexadec-2-enoyl-CoA; palmitoyl-CoA; hydron; water; phosphate; PA(16:0/16:1(9Z)); CL(15:1(11Z)/15:1(11Z)/18:1(9Z)/24:1(11Z)); 1-MLCL(0:0/16:0/16:0/16:0); 2-MLCL(16:0/16:0/16:0/0:0); CDP-DG(15:1(11Z)/15:1(11Z)); CDP-DG(18:1(9Z)/24:1(11Z)); PA(15:1(11Z)/15:1(11Z)); PGP(15:1(11Z)/15:1(11Z)); PG(15:1(11Z)/15:1(11Z)); Glycerone phosphate

Pathway: Cardiolipin Biosynthesis CL(15:1(11Z)/15:1(11Z)/18:1(9Z)/24:1(11Z)) (PW011899)